One subsystem of AGORA2 Salmonella enterica subsp enterica serovar Agona str SH11G1113, a genome-scale metabolic model of Salmonella enterica subsp enterica serovar Agona str SH11G1113, version 2.01: 16 reactions and 35 genes.

1. S Propane 1 2 diol dehydratase, EC 4.2.1.28
   (S)-propane-1,2-diol -> H2O + Propanal  (cytosol)
   Genes: (F434_RS34875 or WP_001256899.1) or (WP_001090597.1 or F434_RS34865) or (F434_RS34870 or WP_000405048.1)
   MetaNetX MNXR7633

2. 2-Hydroxybutyrate:NAD+ Oxidoreductase, EC 1.1.1.27
   2-Hydroxybutyrate + NAD+ <-> 2-Oxobutanoate + H+ + NADH  (cytosol)
   Genes: F434_RS46545
   Rhea 36374; KEGG R01000; MetaNetX MNXR94796

3. 2-Oxobutanoate formate lyase, EC 2.3.1.54
   2-Oxobutanoate + CoA -> Formate + Propanoyl-CoA  (cytosol)
   Genes: (F434_RS43300 or F434_RS39590 or F434_RS40015) or F434_RS43300
   MetaNetX MNXR3938

4. 2-Methylcitrate Synthase, EC 2.3.3.5
   H2O + Oxaloacetate + Propanoyl-CoA -> 2-methylcitrate(3-) + CoA + H+  (cytosol)
   Genes: (WP_000132749.1 or F434_RS27600) or F434_RS29770
   Rhea 23783; KEGG R00931; MetaNetX MNXR101417

5. 2-methylcitrate dehydratase, EC 4.2.1.79
   2-methylcitrate(3-) -> (Z)-but-2-ene-1,2,3-tricarboxylate + H2O  (cytosol)
   Genes: F434_RS27605 or WP_000107078.1
   MetaNetX MNXR33677

6. 2-methylisocitrate dehydratase, EC 4.2.1.99
   (Z)-but-2-ene-1,2,3-tricarboxylate + H2O -> (2S,3R)-3-hydroxybutane-1,2,3-tricarboxylate  (cytosol)

7. methylisocitrate lyase, EC 4.1.3.30
   (2S,3R)-3-hydroxybutane-1,2,3-tricarboxylate <-> Pyruvate + Succinate  (cytosol)
   Genes: F434_RS27595
   MetaNetX MNXR3442

8. Malonyl CoA pyruvate carboxytransferase
   Malonyl-CoA + Pyruvate <-> Acetyl-CoA + Oxaloacetate  (cytosol)
   Genes: F434_RS44970
   MetaNetX MNXR14578

9. S 2 Methyl 3 oxopropanoyl CoA pyruvate carboxyltransferase
   (S)-methylmalonyl-CoA(5-) + Pyruvate <-> Oxaloacetate + Propanoyl-CoA  (cytosol)
   Genes: F434_RS44970
   MetaNetX MNXR84576

10. Phosphate acetyltransferase, EC 2.3.1.8
   phosphate + Propanoyl-CoA -> CoA + Propanoyl phosphate  (cytosol)
   Genes: WP_000086692.1 or F434_RS26075
   MetaNetX MNXR4501

11. Propionate kinase, EC 2.7.2.1
   ADP + Propanoyl phosphate <-> ATP + Propionate  (cytosol)
   Genes: (F434_RS26080 or WP_000095689.1 or F434_RS43295) or (WP_001001854.1 or F434_RS43295 or WP_000120647.1) or F434_RS34790 or (WP_001001854.1 or F434_RS43295 or WP_000120647.1)
   MetaNetX MNXR4375

12. Acetate Coenzyme A Ligase (ADP-Forming), EC 6.2.1.13
   ATP + CoA + Propionate -> ADP + phosphate + Propanoyl-CoA  (cytosol)
   Genes: (F434_RS34050 or WP_000083877.1) and (WP_000010212.1 or F434_RS27610)
   MetaNetX MNXR95221

13. Acetyl Coenzyme A Synthase (Propionate), EC 6.2.1.17
   ATP + CoA + Propionate -> AMP + Propanoyl-CoA + Diphosphate  (cytosol)
   Genes: F434_RS27610 or WP_000010212.1
   MetaNetX MNXR95222

14. 3-Hydroxypropionate Dehydrogenase, EC 1.1.1.59
   3-hydroxypropionate + NAD+ <-> H+ + 3-oxopropanoate + NADH  (cytosol)
   Genes: F434_RS36935
   MetaNetX MNXR161

15. 3-Oxopropanoate:NADP+ oxidoreductase (decarboxylating, CoA-acetylating)
   CoA + 3-oxopropanoate + NADP+ <-> H+ + Malonyl-CoA + NADPH  (cytosol)
   Genes: WP_001289141.1 or WP_000799940.1 or F434_RS42940
   MetaNetX MNXR8994

16. Acetoacetyl Coenzyme A:Acetate Coa-Transferase, EC 6.2.1.16
   Acetoacetate + ATP + CoA -> Acetoacetyl-CoA + AMP + Diphosphate  (cytosol)
   Genes: (F434_RS41530 or WP_001532413.1) and unknown gene
   Rhea 16120; KEGG R01357; MetaNetX MNXR95136

Genes: F434_RS34875, WP_001256899.1, WP_001090597.1, F434_RS34865, F434_RS34870, WP_000405048.1, F434_RS46545, F434_RS36935, F434_RS41530, WP_001532413.1, F434_RS34050, WP_000083877.1, WP_000010212.1, F434_RS27610, F434_RS44970, F434_RS27605, WP_000107078.1, F434_RS27595, WP_000132749.1, F434_RS27600, F434_RS29770, WP_001289141.1, WP_000799940.1, F434_RS42940, F434_RS43300, F434_RS39590, F434_RS40015, F434_RS26080, WP_000095689.1, F434_RS43295, WP_001001854.1, WP_000120647.1, F434_RS34790, WP_000086692.1, F434_RS26075

Subsystem: Propanoate metabolism